PHAs Metabolism in an organism or community that the file does not name
Subsystem of iHQW-TK_v2 (1) (AlCenme1/SM-GSMM-H.walsbyi), a genome-scale metabolic model of an organism or community that the file does not name. It holds 12 reactions and 1 gene.
The model file names no subsystems; reactions are grouped by the subsystem or pathway that their identifiers have in BiGG, VMH, KEGG or MetaCyc, so a group may be only a fragment of its pathway.

1. 3 hydroxyacyl Coa dehydratase   3R  3 hydroxynonanoyl CoA (RECOAH10)
   3 Hydroxynonanoyl CoA ⇌ H2O + Nona 2 enoyl CoA  (cytosol)
   Genes: phaJ

2. 3 hydroxyacyl Coa dehydratase   3R  3 hydroxyphenylnonanoyl CoA (RECOAH12)
   3 Hydroxyphenylnonanoyl CoA ⇌ H2O + Phenyl nona 2 enoyl CoA  (cytosol)
   Genes: phaJ

3. 3 hydroxyacyl Coa dehydratase   3R  3 hydroxyphenyloctanoyl CoA (RECOAH13)
   3 Hydroxyphenyloctanoyl CoA ⇌ H2O + Phenyl octa 2 enoyl CoA  (cytosol)
   Genes: phaJ

4. 3 hydroxyacyl Coa dehydratase   3R  3 hydroxyphenylheptanoyl CoA (RECOAH14)
   3 Hydroxyphenylheptanoyl CoA ⇌ H2O + Phenyl hepta 2 enoyl CoA  (cytosol)
   Genes: phaJ

5. 3 hydroxyacyl Coa dehydratase   3R  3 hydroxyphenylhexanoyl CoA (RECOAH15)
   3 Hydroxyphenylhexanoyl CoA ⇌ H2O + Phenyl hexa 2 enoyl CoA  (cytosol)
   Genes: phaJ

6. 3 hydroxyacyl Coa dehydratase   3R  3 hydroxyphenylpentanoyl CoA (RECOAH16)
   3 Hydroxyphenylpentanoyl CoA ⇌ H2O + Phenyl pent 2 enoyl CoA  (cytosol)
   Genes: phaJ

7. 3 hydroxyacyl Coa dehydratase   3R  3 hydroxy 6 acetylthiohexanoyl CoA (RECOAH19)
   3 Hydroxy 6 acetylthiohexanoyl CoA ⇌ 6 acetylthiohex 2 enoyl CoA + H2O  (cytosol)
   Genes: phaJ

8. 3 hydroxyacyl Coa dehydratase   3R  3 hydroxyhexanoyl CoA (RECOAH2)
   (R)-Hydroxyhexanoyl-CoA ⇌ H2O + Trans-Hex-2-enoyl-CoA  (cytosol)
   Genes: phaJ

9. 3 hydroxyacyl Coa dehydratase   3R  3 hydroxyoctanoyl CoA (RECOAH3)
   (R)-Hydroxyoctanoyl-CoA ⇌ H2O + Trans-Oct-2-enoyl-CoA  (cytosol)
   Genes: phaJ

10. 3 hydroxyacyl Coa dehydratase   3R  3 hydroxypentanoyl CoA (RECOAH8)
   3 Hydroxpypentoyl CoA ⇌ H2O + Pent-2-enoyl-CoA  (cytosol)
   Genes: phaJ

11. 3 hydroxyacyl Coa dehydratase   3R  3 hydroxyheptanoyl CoA (RECOAH9)
   3 Hydroxyheptanoyl CoA ⇌ H2O + Hep 2 enoyl CoA  (cytosol)
   Genes: phaJ

12. R hydroxy acyl CoA thioesterase  C60 (RHACOAE60)
   (R)-Hydroxyhexanoyl-CoA + H2O → 3 hydroxyhexanoic acid + CoA + H+  (cytosol)